Xylene degradation in Mesorhizobium ciceri bv. biserrulae (strain HAMBI 2942 / LMG 23838 / WSM1271)
Subsystem of Path2Models BMID000000140976, a genome-scale metabolic model of Mesorhizobium ciceri bv. biserrulae (strain HAMBI 2942 / LMG 23838 / WSM1271). It holds 9 reactions and 31 genes.
The model assigns no subsystems; reactions are grouped by the KEGG pathway of their KEGG reaction, so a group may be only a fragment of its pathway. Arrows are two-way because the pipeline did not curate directions.

reaction | equation | compartment | EC | gene rule | PMID
3-Methylcatechol:oxygen 2,3-oxidoreductase(decyclizing) | H(+) + 2-Hydroxy-6-keto-2,4-heptadienoate ⇌ 3-methylcatechol + dioxygen | intracellular | 1.13.11.-, 1.13.11.2 | Mesci_0679 or MetaCyc_GHQ5_684_MONOMER | -
R05247 | H(+) + NADH(2-) + dioxygen + p-cumate ⇌ cis-5,6-dihydroxy-4-isopropylcyclohexa-1,3-dienecarboxylate + NAD(+) | intracellular | 1.13.11.-, 1.14.12.- | Mesci_0043 or Mesci_0489 or Mesci_0490 or Mesci_3021 | -
acetaldehyde:NAD+ oxidoreductase (CoA-acetylating) | H(+) + NADH(2-) + acetyl-CoA(4-) ⇌ CoA + acetaldehyde + NAD(+) | intracellular | 1.2.1.10 | MetaCyc_GHQ5_6281_MONOMER or MetaCyc_GHQ5_6313_MONOMER or MetaCyc_GHQ5_6339_MONOMER or MetaCyc_GHQ5_150_MONOMER or MetaCyc_GHQ5_276_MONOMER or MetaCyc_GHQ5_695_MONOMER or MetaCyc_GHQ5_706_MONOMER or MetaCyc_GHQ5_1086_MONOMER or MetaCyc_GHQ5_1198_MONOMER or MetaCyc_GHQ5_1866_MONOMER or MetaCyc_GHQ5_1885_MONOMER or MetaCyc_GHQ5_2017_MONOMER or MetaCyc_GHQ5_2529_MONOMER or MetaCyc_GHQ5_2643_MONOMER or MetaCyc_GHQ5_2665_MONOMER or MetaCyc_GHQ5_2762_MONOMER or MetaCyc_GHQ5_5448_MONOMER or MetaCyc_GHQ5_5456_MONOMER or MetaCyc_GHQ5_5747_MONOMER or MetaCyc_GHQ5_5825_MONOMER | -
4-hydroxy-2-oxopentanoate pyruvate-lyase (acetaldehyde-forming) | pyruvate + acetaldehyde ⇌ 4-hydroxy-2-oxopentanoate | intracellular | 4.1.3.39 | MetaCyc_GHQ5_114_MONOMER | -
R02601 | H2O + 2-Hydroxy-2,4-pentadienoate ⇌ 4-hydroxy-2-oxopentanoate | intracellular | 4.2.1.-, 4.2.1.80 | MetaCyc_GHQ5_686_MONOMER | -
4-Methylcatechol:oxygen 2,3-oxidoreductase(decyclizing) | H(+) + 2-Hydroxy-5-methyl-cis,cis-muconic semialdehyde ⇌ dioxygen + 4-methylcatechol | intracellular | 1.13.11.2 | Mesci_0679 or MetaCyc_GHQ5_684_MONOMER | -
2-Hydroxy-5-methyl-cis,cis-muconate 2-Oxo-5-methyl-cis-muconate isomerase | 2-Hydroxy-5-methyl-cis,cis-muconate ⇌ 5-methyl-2-oxo-3-hexene-1,6-dioate | intracellular | 5.3.2.- | Mesci_0976 or Mesci_2839 or Mesci_4776 | -
R05297 | 2-Hydroxy-cis-hex-2,4-dienoate + H2O ⇌ 4-hydroxy-2-oxohexanoate | intracellular | 4.2.1.132, 4.2.1.80 | MetaCyc_GHQ5_686_MONOMER | -
R05298 | pyruvate + propanal ⇌ 4-hydroxy-2-oxohexanoate | intracellular | 4.1.3.-, 4.1.3.39 | - | -

Genes: Mesci_0043, Mesci_0489, Mesci_0490, Mesci_3021, Mesci_0679, MetaCyc_GHQ5_684_MONOMER, Mesci_0976, Mesci_2839, Mesci_4776, MetaCyc_GHQ5_6281_MONOMER, MetaCyc_GHQ5_6313_MONOMER, MetaCyc_GHQ5_6339_MONOMER, MetaCyc_GHQ5_150_MONOMER, MetaCyc_GHQ5_276_MONOMER, MetaCyc_GHQ5_695_MONOMER, MetaCyc_GHQ5_706_MONOMER, MetaCyc_GHQ5_1086_MONOMER, MetaCyc_GHQ5_1198_MONOMER, MetaCyc_GHQ5_1866_MONOMER, MetaCyc_GHQ5_1885_MONOMER, MetaCyc_GHQ5_2017_MONOMER, MetaCyc_GHQ5_2529_MONOMER, MetaCyc_GHQ5_2643_MONOMER, MetaCyc_GHQ5_2665_MONOMER, MetaCyc_GHQ5_2762_MONOMER, MetaCyc_GHQ5_5448_MONOMER, MetaCyc_GHQ5_5456_MONOMER, MetaCyc_GHQ5_5747_MONOMER, MetaCyc_GHQ5_5825_MONOMER, MetaCyc_GHQ5_686_MONOMER, MetaCyc_GHQ5_114_MONOMER